Pathway: Biosynthesis of cofactors - Candidatus Beckwithbacteria bacterium GW2011_GWC1_49_16
KEGG pathway mib01240
Organism: Candidatus Beckwithbacteria bacterium GW2011_GWC1_49_16 (Prokaryotes > Bacteria > Bacteria incertae sedis > Bacteria candidate phyla)
Projected from a reference pathway through KEGG orthologs, so not all of it need apply to this organism.
Class: Pathway map

Pyrimidine ribonucleotide biosynthesis, UMP => UDP/UTP,CDP/CTP (module M00052, complete in this genome):
1) UMP <=> UDP. ATP + UMP <=> ADP + UDP (R00158, EC 2.7.4.22). Catalysed by uridylate kinase: UY43_C0001G0182.
2) UDP <=> UTP. ATP + UDP <=> ADP + UTP (R00156, EC 2.7.4.6). Catalysed by nucleoside-diphosphate kinase: UY43_C0001G0248.
3) UTP => CTP. ATP + UTP + Ammonia <=> ADP + Orthophosphate + CTP (R00571, EC 6.3.4.2). Catalysed by CTP synthase: pyrG (UY43_C0001G0559). Alternatively: ATP + UTP + L-Glutamine + H2O <=> ADP + Orthophosphate + CTP + L-Glutamate (R00573, EC 6.3.4.2). Catalysed by CTP synthase: pyrG.
4) CTP <=> CDP. ATP + CDP <=> ADP + CTP (R00570, EC 2.7.4.6). Catalysed by nucleoside-diphosphate kinase: UY43_C0001G0248.

Adenine ribonucleotide biosynthesis, IMP => ADP,ATP (module M00049, complete in this genome):
1) IMP => N6-(1,2-Dicarboxyethyl)-AMP. GTP + IMP + L-Aspartate <=> GDP + Orthophosphate + N6-(1,2-Dicarboxyethyl)-AMP (R01135, EC 6.3.4.4). Catalysed by adenylosuccinate synthase: UY43_C0001G0161.
2) N6-(1,2-Dicarboxyethyl)-AMP => AMP. N6-(1,2-Dicarboxyethyl)-AMP <=> Fumarate + AMP (R01083, EC 4.3.2.2). Catalysed by adenylosuccinate lyase: UY43_C0001G0160.
3) AMP => ADP. ATP + AMP <=> 2 ADP (R00127, EC 2.7.4.3). Catalysed by adenylate kinase: UY43_C0001G0999.
4) ADP => ATP. ATP + NDP <=> ADP + Nucleoside triphosphate (R00331, EC 2.7.4.6). Catalysed by nucleoside-diphosphate kinase: UY43_C0001G0248.

De novo pyrimidine biosynthesis, glutamine (+ PRPP) => UMP (module M00051, partly present):
1) L-Glutamine => Carbamoyl phosphate. Reaction R00575. No gene is listed for this step.
2) Carbamoyl phosphate => N-Carbamoyl-L-aspartate. Reaction R01397. No gene is listed for this step.
3) N-Carbamoyl-L-aspartate => (S)-Dihydroorotate. Reaction R01993. No gene is listed for this step.
4) (S)-Dihydroorotate => Orotate. (S)-Dihydroorotate + NAD+ <=> Orotate + H+ + NADH (R01869, EC 1.3.1.14). Catalysed by dihydroorotate dehydrogenase (NAD+) catalytic subunit: UY43_C0001G0340.
5) Orotate + 5-Phospho-alpha-D-ribose 1-diphosphate => Orotidine 5'-phosphate. Orotidine 5'-phosphate + Diphosphate <=> Orotate + 5-Phospho-alpha-D-ribose 1-diphosphate (R01870, EC 2.4.2.10). Catalysed by orotate phosphoribosyltransferase: UY43_C0001G0341.
6) Orotidine 5'-phosphate => UMP. Orotidine 5'-phosphate <=> UMP + CO2 (R00965, EC 4.1.1.23). Catalysed by orotidine-5'-phosphate decarboxylase: UY43_C0001G0344.

C1-unit interconversion, prokaryotes (module M00140, partly present):
1) Tetrahydrofolate => 5,10-Methylenetetrahydrofolate. 5,10-Methylenetetrahydrofolate + Glycine + H2O <=> Tetrahydrofolate + L-Serine (R00945, EC 2.1.2.1). Catalysed by glycine hydroxymethyltransferase: UY43_C0001G0350.
2) 5,10-Methylenetetrahydrofolate <=> 5,10-Methenyltetrahydrofolate. 5,10-Methylenetetrahydrofolate + NADP+ <=> 5,10-Methenyltetrahydrofolate + NADPH (R01220, EC 1.5.1.5). Catalysed by methylenetetrahydrofolate dehydrogenase (NADP+) / methenyltetrahydrofolate cyclohydrolase: UY43_C0001G0351.
3) 5,10-Methenyltetrahydrofolate <=> 10-Formyltetrahydrofolate. 5,10-Methenyltetrahydrofolate + H2O <=> 10-Formyltetrahydrofolate + H+ (R01655, EC 3.5.4.9). Catalysed by methylenetetrahydrofolate dehydrogenase (NADP+) / methenyltetrahydrofolate cyclohydrolase: UY43_C0001G0351.
4) 10-Formyltetrahydrofolate => Tetrahydrofolate. Reaction R00943. No gene is listed for this step.

Further reactions:
- L-Glutamate => L-Glutamyl-tRNA(Glu). tRNA(Glu) + L-Glutamate + ATP <=> L-Glutamyl-tRNA(Glu) + Diphosphate + AMP (R05578, EC 6.1.1.17). Catalysed by glutamyl-tRNA synthetase: UY43_C0001G0898.
- Adenylyl-[sulfur-carrier protein] => Thiocarboxy-[sulfur-carrier protein]. [Enzyme]-S-sulfanylcysteine + Adenylyl-[sulfur-carrier protein] + Reduced acceptor <=> AMP + Thiocarboxy-[sulfur-carrier protein] + [Enzyme]-cysteine + Acceptor (R07461, EC 2.8.1.4). Catalysed by tRNA uracil 4-sulfurtransferase: UY43_C0001G0882.
- 1-Deoxy-D-xylulose 5-phosphate + Iminoglycine + Thiocarboxy-[sulfur-carrier protein] => 2-[(2R,5Z)-2-Carboxy-4-methylthiazol-5(2H)-ylidene]ethyl phosphate. 1-Deoxy-D-xylulose 5-phosphate + Iminoglycine + Thiocarboxy-[sulfur-carrier protein] <=> 2-[(2R,5Z)-2-Carboxy-4-methylthiazol-5(2H)-ylidene]ethyl phosphate + Sulfur-carrier protein + 2 H2O (R10247, EC 2.8.1.10). Catalysed by thiazole synthase: thiG (UY43_C0001G0074).
- Cob(II)yrinate a,c diamide => Adenosyl cobyrinate a,c diamide. 2 ATP + 2 Cob(II)yrinate a,c diamide + [Reduced NADPH---hemoprotein reductase] <=> 2 Triphosphate + 2 Adenosyl cobyrinate a,c diamide + [Oxidized NADPH---hemoprotein reductase] (R12184, EC 2.5.1.17). Catalysed by cob(I)alamin adenosyltransferase: cobO1 (UY43_C0001G0111).
- Nicotinate D-ribonucleotide => Deamino-NAD+. ATP + Nicotinate D-ribonucleotide <=> Diphosphate + Deamino-NAD+ (R03005, EC 2.7.7.18). Catalysed by nicotinate-nucleotide adenylyltransferase: UY43_C0001G0318.
- Deamino-NAD+ => NAD+. ATP + Deamino-NAD+ + Ammonia <=> AMP + Diphosphate + NAD+ (R00189, EC 6.3.1.5). Catalysed by NAD+ synthase: nadE (UY43_C0001G0824).
- D-Mannose 1-phosphate => GDP-mannose. GTP + D-Mannose 1-phosphate <=> Diphosphate + GDP-mannose (R00885, EC 2.7.7.13). Catalysed by mannose-1-phosphate guanylyltransferase: UY43_C0001G0760, UY43_C0001G0764.
- Dihydrofolate <=> Tetrahydrofolate. Tetrahydrofolate + NAD+ <=> Dihydrofolate + NADH + H+ (R00936, EC 1.5.1.3). Catalysed by dihydrofolate reductase: UY43_C0001G0483.
- Dihydrofolate <=> Tetrahydrofolate. Tetrahydrofolate + NADP+ <=> Dihydrofolate + NADPH + H+ (R00939, EC 1.5.1.3). Catalysed by dihydrofolate reductase: UY43_C0001G0483.
- D-Glucose 1-phosphate => UDP-glucose. UTP + D-Glucose 1-phosphate <=> Diphosphate + UDP-glucose (R00289, EC 2.7.7.9). Catalysed by UTP--glucose-1-phosphate uridylyltransferase: UY43_C0001G0301.
- UDP-glucose => UDP-glucuronate. UDP-glucose + H2O + 2 NAD+ <=> UDP-glucuronate + 2 NADH + 2 H+ (R00286, EC 1.1.1.22). Catalysed by UDPglucose 6-dehydrogenase: UY43_C0001G0778.
- D-4'-Phosphopantothenate => (R)-4'-Phosphopantothenoyl-L-cysteine. CTP + D-4'-Phosphopantothenate + L-Cysteine <=> CMP + Diphosphate + (R)-4'-Phosphopantothenoyl-L-cysteine (R04231, EC 6.3.2.5). Catalysed by phosphopantothenoylcysteine decarboxylase / phosphopantothenate---cysteine ligase: UY43_C0001G0810.
- (R)-4'-Phosphopantothenoyl-L-cysteine => Pantetheine 4'-phosphate. (R)-4'-Phosphopantothenoyl-L-cysteine <=> Pantetheine 4'-phosphate + CO2 (R03269, EC 4.1.1.36). Catalysed by phosphopantothenoylcysteine decarboxylase / phosphopantothenate---cysteine ligase: UY43_C0001G0810.
- Thiamine => Thiamin diphosphate. ATP + Thiamine <=> AMP + Thiamin diphosphate (R00619, EC 2.7.6.2). Catalysed by thiamine pyrophosphokinase: UY43_C0001G0502.
- Dihydrofolate <=> Folate. Dihydrofolate + NAD+ <=> Folate + NADH + H+ (R02235, EC 1.5.1.3). Catalysed by dihydrofolate reductase: UY43_C0001G0483.
- Folate => Tetrahydrofolate. Tetrahydrofolate + 2 NAD+ <=> Folate + 2 NADH + 2 H+ (R00937, EC 1.5.1.3). Catalysed by dihydrofolate reductase: UY43_C0001G0483.
- Folate => Tetrahydrofolate. Tetrahydrofolate + 2 NADP+ <=> Folate + 2 NADPH + 2 H+ (R00940, EC 1.5.1.3). Catalysed by dihydrofolate reductase: UY43_C0001G0483.
- Dihydrofolate <=> Folate. Dihydrofolate + NADP+ <=> Folate + NADPH + H+ (R02236, EC 1.5.1.3). Catalysed by dihydrofolate reductase: UY43_C0001G0483.
- UDP-glucuronate <=> UDP-D-galacturonate (R01385, EC 5.1.3.6). Catalysed by UDP-glucuronate 4-epimerase: UY43_C0001G0667.
- Cob(I)alamin => Cobamide coenzyme. ATP + Cob(I)alamin <=> Triphosphate + Cobamide coenzyme (R01492, EC 2.5.1.17). Catalysed by cob(I)alamin adenosyltransferase: cobO1.
- 7,8-Dihydrobiopterin => Tetrahydrobiopterin. Tetrahydrobiopterin + NADP+ <=> 7,8-Dihydrobiopterin + NADPH + H+ (R11765, EC 1.5.1.3). Catalysed by dihydrofolate reductase: UY43_C0001G0483.

Modules complete in this genome:
- Adenine ribonucleotide biosynthesis, IMP => ADP,ATP (M00049)
- Pyrimidine ribonucleotide biosynthesis, UMP => UDP/UTP,CDP/CTP (M00052)
